Achromobacter xylosoxidans EHD_G1410 (cristalzucsd/Achromobacter_xylosoxidans): Nucleotide Salvage Pathway
Organism: Achromobacter xylosoxidans
127 reactions and 61 genes.
The model file names no subsystems; reactions are grouped by the subsystem or pathway that their identifiers have in BiGG, VMH, KEGG or MetaCyc, so a group may be only a fragment of its pathway.

- GDP + H2O → H+ + Phosphate + GMP in the cytoplasm. Nucleoside diphosphatase  GDP (EC 3.6.1.6, 3.6.1.5, 3.6.1.42), no gene assigned.
- GMP + H2O → Phosphate + Guanosine in the cytoplasm. 5'-nucleotidase (GMP) (EC 3.1.3.5), encoded by fig|222.366.peg.2234 or fig|222.366.peg.2476.
- ATP + Guanosine → H+ + ADP + GMP in the cytoplasm. Guanosine kinase (EC 2.7.1.73), no gene assigned.
- ATP + GMP ⇌ ADP + GDP in the cytoplasm. Guanylate kinase (GMP:ATP) (EC 2.7.4.8), encoded by fig|222.366.peg.2425.
- H2O + UDP → H+ + UMP + Phosphate in the cytoplasm. Nucleoside diphosphatase  UDP (EC 3.6.1.6, 3.6.1.5, 3.1.3.2, 3.6.1.9), encoded by fig|222.366.peg.1538 or fig|222.366.peg.4558.
- UMP + H2O → Phosphate + Uridine in the cytoplasm. 5'-nucleotidase (UMP) (EC 3.1.3.5), encoded by fig|222.366.peg.2234 or fig|222.366.peg.2476.
- Phosphate + Uridine ⇌ Alpha-D-Ribose 1-phosphate + Uracil in the cytoplasm. Pyrimidine-nucleoside phosphorylase (uracil) (EC 2.4.2.3, 2.4.2.2), no gene assigned.
- Phosphate + Adenosine ⇌ Alpha-D-Ribose 1-phosphate + Adenine in the cytoplasm. Purine-nucleoside phosphorylase (Adenosine) (EC 2.4.2.1), no gene assigned.
- Phosphate + Deoxyadenosine ⇌ 2-Deoxy-D-ribose 1-phosphate + Adenine in the cytoplasm. Purine-nucleoside phosphorylase (Deoxyadenosine) (EC 2.4.2.1), no gene assigned.
- Deoxyuridine + Phosphate ⇌ 2-Deoxy-D-ribose 1-phosphate + Uracil in the cytoplasm. Deoxyuridine phosphorylase (EC 2.4.2.3, 2.4.2.1, 2.4.2.4, 2.4.2.2), no gene assigned.
- Phosphate + Thymidine ⇌ 2-Deoxy-D-ribose 1-phosphate + Thymine in the cytoplasm. Thymidine phosphorylase (EC 2.4.2.4, 2.4.2.2), no gene assigned.
- Uracil + 5-Phospho-alpha-D-ribose 1-diphosphate → UMP + Diphosphate in the cytoplasm. Uracil phosphoribosyltransferase (EC 2.4.2.9), encoded by fig|222.366.peg.4385.
- UMP + ATP ⇌ ADP + UDP in the cytoplasm. UMP kinase (EC 2.7.4.4, 2.7.4.22, 2.7.4.14), encoded by fig|222.366.peg.4550.
- Nicotinamide adenine dinucleotide + 5,6-dihydrouracil ⇌ H+ + Uracil + Nicotinamide adenine dinucleotide - reduced in the cytoplasm. Dihydrouracil dehydrogenase (NAD) (EC 1.3.1.1), encoded by fig|222.366.peg.3097.
- H+ + O2 + Uracil + Nicotinamide adenine dinucleotide - reduced → Ureidoacrylate peracid + Nicotinamide adenine dinucleotide in the cytoplasm. Pyrimidine oxygenase, encoded by fig|222.366.peg.4849.
- 5-Phospho-alpha-D-ribose 1-diphosphate + Adenine → Diphosphate + AMP in the cytoplasm. Adenine phosphoribosyltransferase (EC 2.4.2.8, 2.4.2.7), encoded by fig|222.366.peg.4036.
- H+ + H2O + Adenine → Ammonium + Hypoxanthine in the cytoplasm. Adenine deaminase (EC 3.5.4.2), no gene assigned.
- 5-Phospho-alpha-D-ribose 1-diphosphate + Hypoxanthine → IMP + Diphosphate in the cytoplasm. Hypoxanthine phosphoribosyltransferase (Hypoxanthine) (EC 2.4.2.8), no gene assigned.
- IMP + H2O → Phosphate + Inosine in the cytoplasm. 5'-nucleotidase (IMP) (EC 3.1.3.5, 3.1.3.99), encoded by fig|222.366.peg.2234 or fig|222.366.peg.2476.
- Phosphate + Inosine ⇌ Alpha-D-Ribose 1-phosphate + Hypoxanthine in the cytoplasm. Purine-nucleoside phosphorylase (Inosine) (EC 2.4.2.15, 2.4.2.1), no gene assigned.
- Nicotinamide adenine dinucleotide + H2O + Hypoxanthine → H+ + Xanthine + Nicotinamide adenine dinucleotide - reduced in the cytoplasm. Hypoxanthine dehydrogenase (EC 1.17.1.4), encoded by fig|222.366.peg.4953.
- Xanthine + 5-Phospho-alpha-D-ribose 1-diphosphate → Diphosphate + Xanthosine 5'-phosphate in the cytoplasm. Xanthine phosphoribosyltransferase (EC 2.4.2.8, 2.4.2.22), encoded by fig|222.366.peg.5221.
- Xanthosine 5'-phosphate + H2O → Xanthosine + Phosphate in the cytoplasm. 5'-nucleotidase (XMP) (EC 3.1.3.5), encoded by fig|222.366.peg.2234 or fig|222.366.peg.2476.
- Xanthine + Nicotinamide adenine dinucleotide + H2O → H+ + Nicotinamide adenine dinucleotide - reduced + Urate in the cytoplasm. Xanthine dehydrogenase (EC 1.17.1.4), encoded by fig|222.366.peg.4953.
- ATP + Inosine → H+ + IMP + ADP in the cytoplasm. Insosine kinase (EC 2.7.1.73), no gene assigned.
- ATP + Uridine → H+ + UMP + ADP in the cytoplasm. Uridine kinase  ATPUridine (EC 2.7.1.48, 2.7.1.213), no gene assigned.
- H2O + GTP → H+ + Diphosphate + GMP in the cytoplasm. Nucleoside triphosphate pyrophosphorylase (gtp) (EC 3.6.1.8, 3.6.1.-, 3.6.1.9), encoded by fig|222.366.peg.4558.
- H2O + GTP → Inorganic triphosphate + Guanosine in the cytoplasm. Nucleoside triphosphate tripolyhydrolase, encoded by fig|222.366.peg.1256.
- ADP + Reduced thioredoxin → DADP + Oxidized thioredoxin + H2O in the cytoplasm. Ribonucleoside-diphosphate reductase (ADP) (EC 1.17.4.1), encoded by fig|222.366.peg.2596 and fig|222.366.peg.2595.
- DADP + ATP ⇌ ADP + DATP in the cytoplasm. Nucleoside-diphosphate kinase (ATP:dADP) (EC 2.7.4.6), encoded by fig|222.366.peg.5236.
- H+ + DATP + H2O → Ammonium + DITP(4-) in the cytoplasm. DATP amine hydrolysis (spontaneous), spontaneous (no gene).
- DITP(4-) + H2O → H+ + DIMP C10H12N4O7P + Diphosphate in the cytoplasm. Nucleoside triphosphate pyrophosphorylase (ditp) (EC 3.6.1.66, 3.6.1.-), encoded by fig|222.366.peg.2406.
- DIMP C10H12N4O7P + H2O → Phosphate + Deoxyinosine in the cytoplasm. 5'-nucleotidase (dIMP), encoded by fig|222.366.peg.2476.
- DATP + H2O → H+ + Diphosphate + DAMP in the cytoplasm. Nucleoside triphosphate pyrophosphorylase (datp) (EC 3.6.1.19, 3.6.1.9), encoded by fig|222.366.peg.4558.
- H2O + DAMP → Phosphate + Deoxyadenosine in the cytoplasm. 5'-nucleotidase (dAMP) (EC 3.1.3.5, 3.1.3.89), encoded by fig|222.366.peg.2476.
- H+ + Deoxyadenosine + H2O → Ammonium + Deoxyinosine in the cytoplasm. Deoxyadenosine deaminase (EC 3.5.4.4), encoded by fig|222.366.peg.5770.
- ATP + DAMP ⇌ DADP + ADP in the cytoplasm. Deoxyadenylate kinase (EC 2.7.4.11, 2.7.4.13, 2.7.4.3), encoded by fig|222.366.peg.930.
- Reduced thioredoxin + UDP → DUDP + Oxidized thioredoxin + H2O in the cytoplasm. Ribonucleoside-diphosphate reductase (UDP) (EC 1.17.4.1), encoded by fig|222.366.peg.2596 and fig|222.366.peg.2595.
- DUDP + ATP ⇌ DUTP + ADP in the cytoplasm. Nucleoside-diphosphate kinase (ATP:dUDP) (EC 2.7.4.6), encoded by fig|222.366.peg.5236.
- DUTP + H2O → H+ + Diphosphate + DUMP in the cytoplasm. DUTP diphosphatase (EC 3.6.1.-, 3.6.1.23, 3.6.1.9), encoded by fig|222.366.peg.878 or fig|222.366.peg.4558.
- 5,10-Methylenetetrahydrofolate + DUMP → DTMP + 7,8-Dihydrofolate in the cytoplasm. Thymidylate synthase (EC 2.1.1.45), encoded by fig|222.366.peg.232.
- DTMP + H2O → Phosphate + Thymidine in the cytoplasm. 5'-nucleotidase (dTMP) (EC 3.1.3.35, 3.1.3.89, 3.1.3.5), encoded by fig|222.366.peg.2476.
- Thymidine + ATP → H+ + ADP + DTMP in the cytoplasm. Thymidine kinase (ATP:thymidine) (EC 2.7.1.145, 2.7.1.21), encoded by fig|222.366.peg.5499 or fig|222.366.peg.176.
- ATP + DTMP ⇌ ADP + DTDP in the cytoplasm. DTMP kinase (EC 2.7.4.13, 2.7.4.12, 2.7.4.9), encoded by fig|222.366.peg.4516.
- ATP + DTDP ⇌ ADP + DTTP in the cytoplasm. Nucleoside-diphosphate kinase (ATP:dTDP) (EC 2.7.4.6), encoded by fig|222.366.peg.5236.
- DTTP + H2O → H+ + DTMP + Diphosphate in the cytoplasm. Nucleoside triphosphate pyrophosphorylase (dttp) (EC 3.6.1.19, 3.6.1.9), encoded by fig|222.366.peg.4558.
- Phosphoenolpyruvate + H+ + DTDP → DTTP + Pyruvate in the cytoplasm. RE2954, encoded by fig|222.366.peg.3582.
- H2O + DUMP → Deoxyuridine + Phosphate in the cytoplasm. 5'-nucleotidase (dUMP) (EC 3.1.3.5, 3.1.3.89), encoded by fig|222.366.peg.2234 or fig|222.366.peg.2476.
- Deoxyuridine + ATP → H+ + ADP + DUMP in the cytoplasm. Deoxyuridine kinase (ATP:Deoxyuridine) (EC 2.7.1.145, 2.7.1.21), encoded by fig|222.366.peg.4772.
- H2O + CMP → Cytidine + Phosphate in the cytoplasm. 5'-nucleotidase (CMP) (EC 3.1.3.5, 3.1.3.91), encoded by fig|222.366.peg.2476.
- Cytidine + GTP → H+ + GDP + CMP in the cytoplasm. Cytidine kinase (GTP) (EC 2.7.1.48, 2.7.1.213), encoded by fig|222.366.peg.3445.
- Cytidine + ATP → H+ + ADP + CMP in the cytoplasm. ATP:cytidine 5'-phosphotransferase (EC 2.7.1.48, 2.7.1.213), no gene assigned.
- H2O + AMP → Phosphate + Adenosine in the cytoplasm. 5'-nucleotidase (AMP) (EC 3.1.3.5), encoded by fig|222.366.peg.2234 or fig|222.366.peg.2476.
- H+ + Adenosine + H2O → Ammonium + Inosine in the cytoplasm. Adenosine deaminase (EC 3.5.4.4), encoded by fig|222.366.peg.5770.
- ATP + Adenosine → H+ + ADP + AMP in the cytoplasm. Adenosine kinase (EC 2.7.1.74, 2.7.1.20), encoded by fig|222.366.peg.930.
- ATP + AMP ⇌ 2 ADP in the cytoplasm. Adenylate kinase (EC 2.7.4.3), encoded by fig|222.366.peg.930.
- ATP + UDP ⇌ ADP + UTP in the cytoplasm. Nucleoside-diphosphate kinase (ATP:UDP) (EC 2.7.4.6), encoded by fig|222.366.peg.5236.
- UTP + H2O → H+ + UMP + Diphosphate in the cytoplasm. Nucleoside triphosphate pyrophosphorylase (utp) (EC 3.6.1.8, 3.6.1.9), encoded by fig|222.366.peg.4558.
- 2 Flavodoxin reduced + 2 H+ + UTP → DUTP + H2O + 2 Flavodoxin semi oxidized in the cytoplasm. Ribonucleoside-triphosphate reductase (UTP) (flavodoxin), encoded by fig|222.366.peg.3099.
- ATP + GDP ⇌ ADP + GTP in the cytoplasm. Nucleoside-diphosphate kinase (ATP:GDP) (EC 2.7.4.6), encoded by fig|222.366.peg.5236.
- ADPribose + H2O → Alpha-D-Ribose 5-phosphate + 2 H+ + AMP in the cytoplasm. ADPribose diphosphatase (EC 3.6.1.13), encoded by fig|222.366.peg.3670.
- H2O + AMP → Alpha-D-Ribose 5-phosphate + Adenine in the cytoplasm. AMP nucleosidase (EC 3.2.2.4), encoded by fig|222.366.peg.2414.
- ATP + H2O → H+ + Diphosphate + AMP in the cytoplasm. Nucleoside triphosphate pyrophosphorylase (atp) (EC 3.6.1.8, 3.6.1.9), encoded by fig|222.366.peg.4558.
- H+ + H2O + Cytosine → Ammonium + Uracil in the cytoplasm. Cytosine deaminase (EC 3.5.4.1), encoded by fig|222.366.peg.1086 or fig|222.366.peg.1081 or fig|222.366.peg.3753 or fig|222.366.peg.5257.
- H2O + P1,P5-Bis(5'-adenosyl) pentaphosphate → 2 H+ + ADP + ATP in the cytoplasm. Ap5A hydrolase (EC 3.6.1.61), encoded by fig|222.366.peg.2565.
- ATP → Diphosphate + CAMP in the cytoplasm. Adenylate cyclase (EC 4.6.1.1), encoded by fig|222.366.peg.175 or fig|222.366.peg.175 or fig|222.366.peg.4019.
- H2O + CAMP → H+ + AMP in the cytoplasm. 3',5'-cyclic-nucleotide phosphodiesterase (EC 3.1.4.53, 3.1.4.17), encoded by fig|222.366.peg.993 or fig|222.366.peg.2174.
- H2O + GTP → H+ + Phosphate + GDP in the cytoplasm. Nucleoside-triphosphatase (GTP) (EC 3.6.1.5, 3.6.5.5, 3.6.1.15, 3.6.5.3, 3.6.5.1, 3.6.5.2, 3.6.5.6, 3.6.5.4), encoded by fig|222.366.peg.1732 or fig|222.366.peg.2280 or fig|222.366.peg.1338 or fig|222.366.peg.5226.
- GTP + AMP ⇌ ADP + GDP in the cytoplasm. Adentylate kinase (GTP) (EC 2.7.4.10, 2.7.4.4), encoded by fig|222.366.peg.930.
- P1,P4-Bis(5'-guanosyl) tetraphosphate + H2O → 2 H+ + 2 GDP in the cytoplasm. Gp4G hydrolase, encoded by fig|222.366.peg.2565.
- ATP + CMP ⇌ ADP + CDP in the cytoplasm. Cytidylate kinase (CMP) (EC 2.7.4.25, 2.7.4.14), encoded by fig|222.366.peg.1698.
- H2O + CDP → H+ + Phosphate + CMP in the cytoplasm. CDP phosphohydrolase (EC 3.6.1.6, 3.6.1.5), no gene assigned.
- Reduced thioredoxin + CDP → Oxidized thioredoxin + H2O + DCDP in the cytoplasm. Ribonucleoside-diphosphate reductase (CDP) (EC 1.17.4.1), encoded by fig|222.366.peg.2596 and fig|222.366.peg.2595.
- ATP + DCDP ⇌ ADP + DCTP in the cytoplasm. Nucleoside-diphosphate kinase (ATP:dCDP) (EC 2.7.4.6), encoded by fig|222.366.peg.5236.
- DCTP + H2O → H+ + Diphosphate + DCMP in the cytoplasm. Nucleoside triphosphate pyrophosphorylase (dctp) (EC 3.6.1.9, 3.6.1.12, 3.6.1.65), encoded by fig|222.366.peg.4558.
- ATP + DCMP ⇌ ADP + DCDP in the cytoplasm. Cytidylate kinase (dCMP) (EC 2.7.4.13, 2.7.4.14, 2.7.4.25), encoded by fig|222.366.peg.1698.
- DCMP + H2O → Phosphate + Deoxycytidine in the cytoplasm. 5'-nucleotidase (dCMP) (EC 3.1.3.5, 3.1.3.89), encoded by fig|222.366.peg.2234 or fig|222.366.peg.2476.
- H+ + DCTP + H2O → DUTP + Ammonium in the cytoplasm. DCTP deaminase (EC 3.5.4.13), encoded by fig|222.366.peg.257.
- ATP + CDP ⇌ CTP + ADP in the cytoplasm. Nucleoside-diphosphate kinase (ATP:CDP) (EC 2.7.4.6), encoded by fig|222.366.peg.5236.
- CTP + H2O → H+ + Diphosphate + CMP in the cytoplasm. Nucleoside triphosphate pyrophosphorylase (ctp) (EC 3.6.1.8, 3.6.1.9, 3.6.1.65), encoded by fig|222.366.peg.4558.
- CTP + H2O → H+ + Phosphate + CDP in the cytoplasm. Nucleoside-triphosphatase (CTP) (EC 3.6.1.5, 3.6.1.15), encoded by fig|222.366.peg.1732.
- Glutaredoxin (reduced) + CDP → H2O + DCDP + Glutaredoxin (oxidized) in the cytoplasm. Ribonucleoside-diphosphate reductase (CDP) (glutaredoxin), encoded by fig|222.366.peg.2596.
- Phosphoenolpyruvate + H+ + CDP → CTP + Pyruvate in the cytoplasm. Pyruvate kinase(4) (EC 2.7.1.40), encoded by fig|222.366.peg.3582.
- 2 Flavodoxin reduced + 2 H+ + CTP → DCTP + H2O + 2 Flavodoxin semi oxidized in the cytoplasm. Ribonucleoside-triphosphate reductase (CTP) (flavodoxin), encoded by fig|222.366.peg.3099.
- H2O + DGMP → Deoxyguanosine + Phosphate in the periplasm. 5'-nucleotidase (dGMP) (EC 3.1.3.5, 3.1.3.89), encoded by fig|222.366.peg.2234 or fig|222.366.peg.2476.
- Glutaredoxin (reduced) + UDP → DUDP + H2O + Glutaredoxin (oxidized) in the cytoplasm. Ribonucleoside-diphosphate reductase (UDP) (glutaredoxin), encoded by fig|222.366.peg.2596.
- ADP + Glutaredoxin (reduced) → DADP + H2O + Glutaredoxin (oxidized) in the cytoplasm. Ribonucleoside-diphosphate reductase (ADP) (glutaredoxin), encoded by (fig|222.366.peg.2595 and fig|222.366.peg.2596) or (fig|222.366.peg.4211 and fig|222.366.peg.4213).
- Glutaredoxin (reduced) + GDP → DGDP + H2O + Glutaredoxin (oxidized) in the cytoplasm. Ribonucleoside-diphosphate reductase (GDP) (glutaredoxin), encoded by (fig|222.366.peg.2595 and fig|222.366.peg.2596) or (fig|222.366.peg.4211 and fig|222.366.peg.4213).
- DGDP + ATP ⇌ ADP + DGTP in the cytoplasm. Nucleoside-diphosphate kinase (ATP:dGDP) (EC 2.7.4.6), encoded by fig|222.366.peg.5236.
- H2O + DGTP → H+ + Diphosphate + DGMP in the cytoplasm. Nucleoside triphosphate pyrophosphorylase (dgtp) (EC 3.6.1.-, 3.6.1.19, 3.6.1.9), encoded by fig|222.366.peg.4558.
- ATP + DGMP ⇌ ADP + DGDP in the cytoplasm. Deoxyguanylate kinase (dGMP:ATP) (EC 2.7.4.13, 2.7.4.12, 2.7.4.8), encoded by fig|222.366.peg.2425.
- DGMP + H2O → Phosphate + Deoxyguanosine in the cytoplasm. 5'-nucleotidase (dGMP) (EC 3.1.3.5, 3.1.3.89), encoded by fig|222.366.peg.2234 or fig|222.366.peg.2476.
- H2O + DGTP → Inorganic triphosphate + Deoxyguanosine in the cytoplasm. Nucleoside triphosphate tripolyhydrolase (EC 3.1.5.1), encoded by fig|222.366.peg.1256.
- GTP → Diphosphate + 3',5'-Cyclic GMP in the cytoplasm. Guanylate cyclase (EC 4.6.1.2, 4.6.1.1), encoded by fig|222.366.peg.175 or fig|222.366.peg.175 or fig|222.366.peg.4019.
- H2O + 3',5'-Cyclic GMP → H+ + GMP in the cytoplasm. 3',5'-cyclic-nucleotide phosphodiesterase (EC 3.1.4.35, 3.1.4.17), encoded by fig|222.366.peg.993 or fig|222.366.peg.2174.
- H+ + ATP + H2O → Ammonium + ITP in the cytoplasm. ATP amine hydrolysis (spontaneous) (EC 3.5.4.17, 3.5.4.18), spontaneous (no gene).
- ITP + AMP ⇌ ADP + IDP in the cytoplasm. Adentylate kinase (ITP), encoded by fig|222.366.peg.930.
- H2O + ITP → H+ + IMP + Diphosphate in the cytoplasm. Nucleoside triphosphate pyrophosphorylase (itp) (EC 3.6.1.8, 3.6.1.-, 3.6.1.9), encoded by fig|222.366.peg.4558.
- H2O + ITP → H+ + Phosphate + IDP in the cytoplasm. Nucleoside-triphosphatase (ITP) (EC 3.6.1.5), encoded by fig|222.366.peg.1732.
- H+ + H2O + GTP → XTP + Ammonium in the cytoplasm. GTP amine hydrolysis (spontaneous), encoded by fig|222.366.peg.3975.
- XTP + H2O → H+ + Diphosphate + Xanthosine 5'-phosphate in the cytoplasm. Nucleoside triphosphate pyrophosphorylase (xtp) (EC 3.6.1.66, 3.6.1.-), encoded by fig|222.366.peg.2406.
- H2O + Xanthosine 5'-phosphate → Xanthosine + Phosphate in the periplasm. 5'-nucleotidase (XMP) (EC 3.1.3.5), encoded by fig|222.366.peg.2234 or fig|222.366.peg.2476.
- DUMP + H2O → Deoxyuridine + Phosphate in the periplasm. 5'-nucleotidase (dUMP) (EC 3.1.3.5, 3.1.3.89), encoded by fig|222.366.peg.2234 or fig|222.366.peg.2476.
- H2O + UMP → Uridine + Phosphate in the periplasm. 5'-nucleotidase (UMP) (EC 3.1.3.5), encoded by fig|222.366.peg.2234 or fig|222.366.peg.2476.
- H2O + DCMP → Deoxycytidine + Phosphate in the periplasm. 5'-nucleotidase (dCMP) (EC 3.1.3.5, 3.1.3.89), encoded by fig|222.366.peg.2234 or fig|222.366.peg.2476.
- H2O + CMP → Cytidine + Phosphate in the periplasm. 5'-nucleotidase (CMP) (EC 3.1.3.5, 3.1.3.91), encoded by fig|222.366.peg.2234 or fig|222.366.peg.2476.
- H2O + DTMP → Thymidine + Phosphate in the periplasm. 5'-nucleotidase (dTMP) (EC 3.1.3.35, 3.1.3.89, 3.1.3.5), encoded by fig|222.366.peg.2234 or fig|222.366.peg.2476.
- H2O + DAMP → Phosphate + Deoxyadenosine in the periplasm. 5'-nucleotidase (dAMP) (EC 3.1.3.5, 3.1.3.89), encoded by fig|222.366.peg.2234 or fig|222.366.peg.2476.
- H2O + AMP → Adenosine + Phosphate in the periplasm. 5'-nucleotidase (AMP) (EC 3.1.3.5), encoded by fig|222.366.peg.2234 or fig|222.366.peg.2476.
- H2O + GMP → Guanosine + Phosphate in the periplasm. 5'-nucleotidase (GMP) (EC 3.1.3.5), encoded by fig|222.366.peg.2234 or fig|222.366.peg.2476.
- GDP + Reduced thioredoxin → DGDP + Oxidized thioredoxin + H2O in the cytoplasm. Ribonucleoside-diphosphate reductase (GDP) (EC 1.17.4.1), encoded by fig|222.366.peg.2596 and fig|222.366.peg.2595.
- Guanine + 5-Phospho-alpha-D-ribose 1-diphosphate → Diphosphate + GMP in the cytoplasm. Guanine phosphoribosyltransferase (EC 2.4.2.8, 2.4.2.7, 2.4.2.22), encoded by fig|222.366.peg.5221 or fig|222.366.peg.4036.
- H2O + IMP → Inosine + Phosphate in the periplasm. 5'-nucleotidase (IMP) (EC 3.1.3.5, 3.1.3.99), encoded by fig|222.366.peg.2234 or fig|222.366.peg.2476.
- 2 GTP → Cyclic diguanosine monophosphate + 2 Diphosphate in the cytoplasm. Diguanylate cyclase, encoded by fig|222.366.peg.4790 or fig|222.366.peg.1825 or fig|222.366.peg.51 or fig|222.366.peg.5201 or fig|222.366.peg.5059.
- 5-Phosphoguanylyl(3->5)guanosine + H2O → H+ + 2 GMP in the cytoplasm. Linear diguanylate phosphodiesterase, encoded by fig|222.366.peg.1970.
- 2 Flavodoxin reduced + 2 H+ + ATP → DATP + H2O + 2 Flavodoxin semi oxidized in the cytoplasm. Ribonucleoside-triphosphate reductase (ATP) (flavodoxin), encoded by fig|222.366.peg.3099.
- 2 Flavodoxin reduced + 2 H+ + GTP → H2O + 2 Flavodoxin semi oxidized + DGTP in the cytoplasm. Ribonucleoside-triphosphate reductase (GTP) (flavodoxin), encoded by fig|222.366.peg.3099.
- 2 H+ + Carbamate → Ammonium + CO2 in the cytoplasm. Carbamate deaminase (EC 4.2.1.104, 3.5.1.110), encoded by fig|222.366.peg.5058.
- H+ + 2 ATP → Diphosphate + P1,P4-Bis(5'-adenosyl) tetraphosphate in the cytoplasm. Ap4A synthetase (EC 2.7.7), encoded by fig|222.366.peg.780.
- H2O + P1,P4-Bis(5'-adenosyl) tetraphosphate → 2 H+ + 2 ADP in the cytoplasm. Ap4A hydrolase (EC 3.6.1.41), encoded by fig|222.366.peg.2565.
- Nicotinamide adenine dinucleotide - reduced + Peroxyaminoacrylate → Nicotinamide adenine dinucleotide + H2O + 3-Aminoacrylate in the cytoplasm. Peroxyaminoacrylate reductase, encoded by fig|222.366.peg.150.
- H+ + H2O + 3-Aminoacrylate → Ammonium + Malonate semialdehyde in the cytoplasm. 3-aminoacrylate hydrolase (EC 3.5.1.-), encoded by fig|222.366.peg.5502.
- H+ + Malonate semialdehyde + Nicotinamide adenine dinucleotide phosphate - reduced → Nicotinamide adenine dinucleotide phosphate + 3-Hydroxypropanoate in the cytoplasm. Malonic semialdehyde reductase (EC 1.1.1.298, 1.1.1.-), encoded by fig|222.366.peg.2334.
- Phosphoenolpyruvate + H+ + UDP → UTP + Pyruvate in the cytoplasm. Pyruvate kinase(2) (EC 2.7.1.40), encoded by fig|222.366.peg.3582.
- Phosphoenolpyruvate + H+ + GDP → GTP + Pyruvate in the cytoplasm. Pyruvate kinase(3) (EC 2.7.1.40), encoded by fig|222.366.peg.3582.
- H+ + ATP + Nicotinate D-ribonucleotide ⇌ Diphosphate + Deamino-NAD+ in the cytoplasm. Nicotinate-nucleotide adenylyltransferase (EC 2.7.7.18, 2.7.7.1), encoded by fig|222.366.peg.5690.
- H+ + Guanine + H2O → Xanthine + Ammonium in the cytoplasm. Guanine deaminase (EC 3.5.4.3), encoded by fig|222.366.peg.5256.